One subsystem of Paenibacillus_graminis_C4D1M (opencobra/cobratoolbox), a genome-scale metabolic model of Paenibacillus graminis: 6 reactions and 10 genes.

reaction | equation | compartment | EC | gene rule | PMID
8-amino-7-oxononanoate synthase | H+ + L-alanine + Pimeloyl-CoA ⇌ CoA + CO2 + 8-Amino-7-oxononanoate | cytosol | 2.3.1.47 | g.1267.peg.298 | -
adenosylmethionine-8-amino-7-oxononanoate transaminase | 8-Amino-7-oxononanoate + S-Adenosyl-L-methionine ⇌ S-Adenosyl-4-methylthio-2-oxobutanoate + 7,8-Diaminononanoate | cytosol | 2.6.1.62 | g.1267.peg.435 or g.1267.peg.1172 or g.1267.peg.2931 | -
dethiobiotin synthase | ATP + CO2 + 7,8-Diaminononanoate → 3 H+ + ADP + phosphate + Dethiobiotin | cytosol | 6.3.3.3 | g.1267.peg.600 | -
Biotin synthase | S-Adenosyl-L-methionine + Dethiobiotin + Sulfur → H+ + 5-Deoxyadenosine + Biotin + L-methionine | cytosol | 2.8.1.6 | g.1267.peg.589 | -
biotin-carboxyl-carrier-protein:carbon-dioxide ligase (ADP-forming) | ATP + Holocarboxylase (biotin covalent bound to Lys residue of apoC) + Bicarbonate → H+ + ADP + phosphate + Carboxybiotin-carboxyl-carrier protein | cytosol | - | g.1267.peg.4132 and unknown genes and g.1267.peg.4003 | -
biotinidase (biotin) | H2O + Biocytin → L-lysinium(1+) + Biotin | cytosol | 3.5.1.12 | g.1267.peg.1513 or g.1267.peg.366 | -

Genes: g.1267.peg.435, g.1267.peg.1172, g.1267.peg.2931, g.1267.peg.298, g.1267.peg.4132, g.1267.peg.4003, g.1267.peg.1513, g.1267.peg.366, g.1267.peg.589, g.1267.peg.600

Subsystem: Biotin metabolism